Mannan Metabolism in an organism or community that the file does not name
Subsystem of B3R10 (sirno/niche_expansion_data), a genome-scale metabolic model of an organism or community that the file does not name. It holds 6 reactions and 1 gene.
The model file names no subsystems; reactions are grouped by the subsystem or pathway that their identifiers have in BiGG, VMH, KEGG or MetaCyc, so a group may be only a fragment of its pathway.

reaction | equation | compartment | EC | gene rule | PMID
GALMAN600a_e: Hydrolysis of galactomannan (extracellular) | 149 H2O + Galactomannan (n=600 repeat units mannose, alpha-1,4 man) => 150 Galactomannan(n=4 repeat units mannose, alpha-1,4 man) | extracellular space | - | SEED_fig_6666666_304745_peg_1701 | -
GALMAN600b_e: Hydrolysis of galactomannan (extracellular) | 99 H2O + Galactomannan (n=600 repeat units mannose, alpha-1,4 man) => 100 Galactomannan(n=6 repeat units mannose, alpha-1,4 man) | extracellular space | - | SEED_fig_6666666_304745_peg_1701 | -
GALMAN600c_e: Hydrolysis of galactomannan (extracellular) | 124 H2O + Galactomannan (n=600 repeat units mannose, alpha-1,4 man) => 75 Galactomannan(n=4 repeat units mannose, alpha-1,4 man) + 50 Galactomannan(n=6 repeat units mannose, alpha-1,4 man) | extracellular space | - | SEED_fig_6666666_304745_peg_1701 | -
GLCMAN600a_e: Hydrolysis of glucomannan (extracellular) | 149 H2O + Glucomannan (n=600 repeat units, glc beta-1,4 man) => 150 Glucomannan (n=4 repeat units, glc beta-1,4 man) | extracellular space | - | SEED_fig_6666666_304745_peg_1701 | -
GLCMAN600b_e: Hydrolysis of glucomannan (extracellular) | 99 H2O + Glucomannan (n=600 repeat units, glc beta-1,4 man) => 100 Glucomannan (n=6 repeat units, glc beta-1,4 man) | extracellular space | - | SEED_fig_6666666_304745_peg_1701 | -
GLCMAN600c_e: Hydrolysis of glucomannan (extracellular) | 124 H2O + Glucomannan (n=600 repeat units, glc beta-1,4 man) => 75 Glucomannan (n=4 repeat units, glc beta-1,4 man) + 50 Glucomannan (n=6 repeat units, glc beta-1,4 man) | extracellular space | - | SEED_fig_6666666_304745_peg_1701 | -